One subsystem of SRR9205920.asm1 (Gibbons-Lab/2021_microbiome_course_data), a genome-scale metabolic model of an organism or community that the file does not name: 29 reactions and 47 genes.
The model file names no subsystems; reactions are grouped by the subsystem or pathway that their identifiers have in BiGG, VMH, KEGG or MetaCyc, so a group may be only a fragment of its pathway.

- Ethanol + NADP+ <-> Acetaldehyde + H+ + NADPH in the cytosol. Alcohol dehydrogenase (ethanol, NADP) (EC 1.1.1.1, 1.1.1.184, 1.1.1.2, 1.1.1.21, 1.1.1.71), encoded by k141_21_32 or k141_32_8 or k141_95_103.
- D-Glycerate 2-phosphate <-> H2O + Phosphoenolpyruvate in the cytosol. Enolase (EC 4.2.1.11), encoded by k141_21_10 or k141_29_6.
- ADP + H+ + Phosphoenolpyruvate -> ATP + Pyruvate in the cytosol. Pyruvate kinase (EC 2.7.1.40), encoded by k141_226_18 or k141_251_56.
- L-Lactate + NAD+ <-> H+ + NADH + Pyruvate in the cytosol. L-lactate dehydrogenase (EC 1.1.1.27), encoded by k141_172_95.
- CoA + NAD+ + Pyruvate -> Acetyl-CoA + CO2 + NADH in the cytosol. Pyruvate dehydrogenase (EC 1.2.1.51, 1.2.4.1, 1.8.1.4, 2.3.1.12), encoded by k141_113_4 or k141_9_14 or (k141_113_2 and k141_113_4) or (k141_113_4 and k141_9_14) or (k141_113_5 and k141_9_14) or (k141_113_2 and k141_113_4 and k141_113_5) or (k141_113_4 and k141_113_5 and k141_30_2) or (k141_113_4 and k141_113_5 and k141_9_14).
- CoA + 2 Oxidized ferredoxin + Pyruvate -> Acetyl-CoA + CO2 + 2 Reduced ferredoxin + H+ in the cytosol. Pyruvate-ferredoxin oxidoreductase (EC 1.2.7.1, 1.2.7.11), encoded by k141_178_18 or (k141_178_18 and k141_218_11 and k141_218_12 and k141_218_14).
- D-Glucose 1-phosphate + H2O -> D-Glucose + Phosphate in the cytosol. Glucose-1-phosphatase (EC 3.1.3.10), encoded by k141_262_19.
- D-Glucose (glc__bD_c) <-> D-Glucose (glc__D_c) in the cytosol. Aldose 1-epimerase (glucose), encoded by k141_218_39.
- Alpha D-glucose <-> D-Glucose in the cytosol. GalMr_2, encoded by k141_178_7.
- ATP + D-Glucose -> ADP + D-Glucose 6-phosphate + H+ in the cytosol. Hexokinase (D-glucose:ATP) (EC 2.7.1.1, 2.7.1.2), encoded by k141_102_11 or k141_50_12.
- D-Glucose 6-phosphate + H2O -> D-Glucose + Phosphate in the cytosol. Glucose-6-phosphate phosphatase (EC 3.1.3.58, 3.1.3.9), encoded by k141_262_19.
- D-Glucose 6-phosphate <-> D-Fructose 6-phosphate in the cytosol. Glucose-6-phosphate isomerase (EC 5.3.1.9), encoded by k141_262_18.
- D-Fructose 6-phosphate <-> Dihydroxyacetone + Glyceraldehyde 3-phosphate in the cytosol. Fructose 6-phosphate aldolase (EC 4.1.2), encoded by k141_257_92.
- D-Fructose 1,6-bisphosphate <-> Dihydroxyacetone phosphate + Glyceraldehyde 3-phosphate in the cytosol. Fructose-bisphosphate aldolase (EC 4.1.2.13), encoded by k141_207_4 or k141_227_39.
- Dihydroxyacetone phosphate <-> Glyceraldehyde 3-phosphate in the cytosol. Triose-phosphate isomerase (EC 5.3.1.1), encoded by k141_172_51 or k141_178_73.
- Glyceraldehyde 3-phosphate + NAD+ + Phosphate <-> 3-Phospho-D-glyceroyl phosphate + H+ + NADH in the cytosol. Glyceraldehyde-3-phosphate dehydrogenase (EC 1.2.1.12, 1.2.1.59), encoded by k141_103_23.
- 3-Phospho-D-glycerate + ATP <-> 3-Phospho-D-glyceroyl phosphate + ADP in the cytosol. Phosphoglycerate kinase (EC 2.7.2.3), encoded by k141_178_73.
- Beta D glucose 6 phosphate <-> D-Fructose 6-phosphate in the cytosol. Glucose 6 phosphate isomerase (EC 5.3.1.9), encoded by k141_262_18.
- ATP + D-Fructose 6-phosphate -> ADP + D-Fructose 1,6-bisphosphate + H+ in the cytosol. Phosphofructokinase (EC 2.7.1.11), encoded by k141_115_40 or k141_226_16 or k141_227_43 or k141_30_47 or (k141_227_43 and k141_30_47).
- D-Fructose 1,6-bisphosphate + H2O -> D-Fructose 6-phosphate + Phosphate in the cytosol. Fructose-bisphosphatase (EC 3.1.3.11), encoded by k141_218_57 or k141_33_7.
- Alpha-D-glucose 6 phosphate <-> D-Fructose 6-phosphate in the cytosol. Glucose-6-phosphateisomerase,glycosome, encoded by k141_262_18.
- D-Glucose 1-phosphate + H2O -> D-Glucose + Phosphate in the periplasm. Glucose-1-phosphatase (EC 3.1.3.10), encoded by k141_27_11.
- Dihydrolipolprotein H2S2X + NAD+ -> H+ + Lipoylprotein S2X + NADH in the cytosol. Glycine-cleavage complex (EC 1.8.1.4), encoded by k141_30_2 or k141_9_14 or (k141_187_52 and k141_92_198 and k141_9_14).
- ATP + Alpha D-glucose -> ADP + Alpha-D-glucose 6 phosphate + H+ in the cytosol. Glucokinase/hexokinase (glc-A), encoded by k141_102_11.
- D-Glucose 1-phosphate <-> Alpha-D-glucose 6 phosphate in the cytosol. Phosphoglucomutase (EC 5.4.2.2, 5.4.2.5), encoded by k141_78_19.
- GTP + Oxaloacetate -> CO2 + GDP + Phosphoenolpyruvate in the cytosol. Phosphoenolpyruvate carboxykinase (GTP) (EC 4.1.1.32), encoded by k141_251_103.
- D-Glycerate 2-phosphate <-> 3-Phospho-D-glycerate in the cytosol. Phosphoglycerate mutase (EC 5.4.2.1, 5.4.2.11, 5.4.2.12), encoded by k141_113_26 or k141_13_29 or k141_227_40 or k141_31_50.
- Glycogen C6H10O5 -> Branching glycogen in the cytosol. 1,4-alpha-glucan branching enzyme (glycogen -> bglycogen) (EC 2.4.1.18), encoded by k141_178_61 or k141_203_8.
- Branching glycogen -> Glycogen C6H10O5 in the cytosol. Glycogen debranching enzyme (bglycogen -> glycogen) (EC 2.4.1.18), encoded by k141_178_61 or k141_257_113.

Genes: k141_21_32, k141_32_8, k141_95_103, k141_21_10, k141_29_6, k141_257_92, k141_207_4, k141_227_39, k141_218_57, k141_33_7, k141_262_19, k141_27_11, k141_262_18, k141_218_39, k141_103_23, k141_30_2, k141_9_14, k141_187_52, k141_92_198, k141_178_61, k141_203_8, k141_257_113, k141_102_11, k141_178_7, k141_50_12, k141_172_95, k141_113_4, k141_113_2, k141_113_5, k141_251_103, k141_115_40, k141_226_16, k141_227_43, k141_30_47, k141_78_19, k141_178_73, k141_113_26, k141_13_29, k141_227_40, k141_31_50, k141_178_18, k141_218_11, k141_218_12, k141_218_14, k141_226_18, k141_251_56, k141_172_51

Subsystem: Glycolysis / Gluconeogenesis